# Selenocompound metabolism - Bordetella sp. J329
KEGG pathway boj00450
Organism: Bordetella sp. J329 (Prokaryotes > Bacteria > Betaproteobacteria > Bordetella)
Genes are placed on KEGG's reference pathway by orthology. The organism may not use every step.
Class: Metabolism > Metabolism of other amino acids

[Reactions]
* Selenate => Adenylyl selenate. ATP + Selenate <=> Diphosphate + Adenylyl selenate (R04929, EC 2.7.7.4). Catalysed by sulfate adenylyltransferase subunit 1: CBF45_01855; sulfate adenylyltransferase subunit 2: CBF45_01850.
* L-Selenocystathionine => Selenohomocysteine. L-Selenocystathionine + H2O <=> Selenohomocysteine + Ammonia + Pyruvate (R04941, EC 4.4.1.13). Catalysed by cysteine-S-conjugate beta-lyase: CBF45_00265.
* Selenohomocysteine => L-Selenomethionine. Selenohomocysteine + 5-Methyltetrahydropteroyltri-L-glutamate <=> L-Selenomethionine + Tetrahydropteroyltri-L-glutamate (R09365, EC 2.1.1.14). Catalysed by 5-methyltetrahydropteroyltriglutamate--homocysteine methyltransferase: CBF45_05665, CBF45_10750.
* L-Selenomethionine => Selenomethionyl-tRNA(Met). ATP + L-Selenomethionine + tRNA(Met) <=> AMP + Diphosphate + Selenomethionyl-tRNA(Met) (R04773, EC 6.1.1.10). Catalysed by methionyl-tRNA synthetase: metG (CBF45_14625).
* Selenite => Hydrogen selenide. Hydrogen selenide + 3 NADP+ + 3 H2O <=> Selenite + 3 NADPH + 5 H+ (R03596, EC 1.8.1.9). Catalysed by thioredoxin reductase (NADPH): CBF45_13205.
* Methylselenic acid => Methaneselenol. 2 NADPH + 2 H+ + Methylselenic acid <=> 2 NADP+ + 2 H2O + Methaneselenol (R09372, EC 1.8.1.9). Catalysed by thioredoxin reductase (NADPH): CBF45_13205.
